One subsystem of Recon2.2_FBC_trimmed_final (PhysiCelldFBA/dfba_sbml_models), a genome-scale metabolic model of an organism or community that the file does not name: 45 reactions.
The model file names no subsystems; reactions are grouped by the subsystem or pathway that their identifiers have in BiGG, VMH, KEGG or MetaCyc, so a group may be only a fragment of its pathway.

1. 35cGMP nuclear transport
   3',5'-cyclic GMP(1-) [cytoplasm] -> 3',5'-cyclic GMP(1-) [nucleus]

2. acetyl-CoA transport, nuclear
   acetyl-CoA(4-) [cytoplasm] <-> acetyl-CoA(4-) [nucleus]

3. Acetylcholin transport, nuclear trhough pores
   acetylcholine [nucleus] <-> acetylcholine [cytoplasm]

4. N-acetylneuraminate nuclear import
   N-acetylneuraminate [cytoplasm] -> N-acetylneuraminate [nucleus]

5. ATP diffusion in nucleus
   ATP(4-) [cytoplasm] -> ATP(4-) [nucleus]

6. biocytin transport, nuclear
   biocytin [cytoplasm] -> biocytin [nucleus]

7. Biotin transport, nuclear
   biotinate [nucleus] -> biotinate [cytoplasm]

8. Choline transport, nuclear through pores
   choline [cytoplasm] <-> choline [nucleus]

9. CMP-Sia nuclear export
   CMP-N-acetyl-beta-neuraminate(2-) [nucleus] -> CMP-N-acetyl-beta-neuraminate(2-) [cytoplasm]

10. coenzyme A transport, nuclear
   coenzyme A(4-) [cytoplasm] <-> coenzyme A(4-) [nucleus]

11. CTP diffusion in nucleus
   CTP(4-) [cytoplasm] -> CTP(4-) [nucleus]

12. cytidine  transport in nucleus
   cytidine [cytoplasm] -> cytidine [nucleus]

13. dATP diffusion in nucleus
   dATP(4-) [cytoplasm] -> dATP(4-) [nucleus]

14. dCTP diffusion in nucleus
   dCTP [cytoplasm] -> dCTP [nucleus]

15. dGTP diffusion in nucleus
   dGTP [cytoplasm] -> dGTP [nucleus]

16. dIDP nuclear transport
   2'-deoxyinosine-5'-diphosphate [cytoplasm] <-> 2'-deoxyinosine-5'-diphosphate [nucleus]

17. dITP nuclear transport
   dITP(4-) [cytoplasm] <-> dITP(4-) [nucleus]

18. dNAD transport, nuclear trhough pore
   deamido-NAD(+) [nucleus] -> deamido-NAD(+) [cytoplasm]

19. dTDP nuclear transport
   dTDP(3-) [cytoplasm] <-> dTDP(3-) [nucleus]

20. dTTP diffusion in nucleus
   dTTP(4-) [cytoplasm] <-> dTTP(4-) [nucleus]

21. dUDP nuclear transport
   dUDP(3-) [cytoplasm] -> dUDP(3-) [nucleus]

22. dUMP nuclear transport
   dUMP(2-) [nucleus] -> dUMP(2-) [cytoplasm]

23. deoxyuridine  transport in nucleus
   2'-deoxyuridine [nucleus] -> 2'-deoxyuridine [cytoplasm]

24. GMP nuclear transport
   GMP(2-) [nucleus] -> GMP(2-) [cytoplasm]

25. H2O transport, nuclear
   H2O [nucleus] <-> H2O [cytoplasm]

26. IDP nuclear transport
   IDP(3-) [cytoplasm] <-> IDP(3-) [nucleus]

27. ITP nuclear transport
   ITP(3-) [cytoplasm] <-> ITP(3-) [nucleus]

28. L-lysine transport, nuclear
   L-lysinium(1+) [nucleus] -> L-lysinium(1+) [cytoplasm]

29. inositol 1,3,4,5,6-pentakisphosphate nuclear transport (diffusion)
   myo-inositol 1,3,4,5,6-pentakisphosphate(10-) [nucleus] -> myo-inositol 1,3,4,5,6-pentakisphosphate(10-) [cytoplasm]

30. inositol 1,4-bisphosphate nuclear transport (diffusion)
   1D-myo-inositol 1,4-bisphosphate(4-) [nucleus] -> 1D-myo-inositol 1,4-bisphosphate(4-) [cytoplasm]

31. inositol 1-phosphate nuclear transport (diffusion)
   1D-myo-inositol 1-phosphate(2-) [nucleus] -> 1D-myo-inositol 1-phosphate(2-) [cytoplasm]

32. inositol hexakisphosphate nuclear transport (diffusion)
   myo-inositol hexakisphosphate(12-) [cytoplasm] -> myo-inositol hexakisphosphate(12-) [nucleus]

33. NAD transport, nuclear through pores
   NAD(1-) [nucleus] -> NAD(1-) [cytoplasm]

34. ammonia nuclear transport
   ammonium [nucleus] -> ammonium [cytoplasm]

35. NICRNT transport, nuclear trhough pore
   nicotinate D-ribonucleotide(2-) [cytoplasm] -> nicotinate D-ribonucleotide(2-) [nucleus]

36. NMN transport, nuclear trhough pore
   NMN(-) [cytoplasm] -> NMN(-) [nucleus]

37. phosphatidate transport, nuclear
   phosphatidate(2-) [nucleus] -> phosphatidate(2-) [cytoplasm]

38. phosphatidylinositol nuclear transport (diffusion)
   1-phosphatidyl-1D-myo-inositol(1-) [cytoplasm] <-> 1-phosphatidyl-1D-myo-inositol(1-) [nucleus]

39. phosphatidylinositol 4,5-bisphosphate nuclear transport (diffusion)
   1-phosphatidyl-1D-myo-inositol 4,5-bisphosphate [cytoplasm] <-> 1-phosphatidyl-1D-myo-inositol 4,5-bisphosphate [nucleus]

40. phosphatidylinositol 4-phosphate nuclear transport (diffusion)
   1-phosphatidyl-1D-myo-inositol 4-phosphate(3-) [cytoplasm] <-> 1-phosphatidyl-1D-myo-inositol 4-phosphate(3-) [nucleus]

41. phosphate transport, nuclear
   phosphate [nucleus] <-> phosphate [cytoplasm]

42. uridine  transport in nucleus
   uridine [nucleus] -> uridine [cytoplasm]

43. Transport reaction
   diphosphate(3-) [cytoplasm] <-> diphosphate(3-) [nucleus]

44. tanslocation of 1-alpha,25-Dihydroxyvitamin D3 to nucleus
   calcitriol [cytoplasm] -> calcitriol [nucleus]

45. transport of GABA
   gamma-aminobutyric acid [cytoplasm] -> gamma-aminobutyric acid [nucleus]

Subsystem: Transport, Nuclear